AGORA2 Streptococcus agalactiae GB00535: Purine catabolism
Organism: Streptococcus agalactiae GB00535
14 reactions and 16 genes.

1. 5aizc decarboxylase, EC 4.1.1.21
   5-amino-1-(5-phospho-D-ribosyl)imidazole-4-carboxylate + H+ => 5-amino-1-(5-phospho-D-ribosyl)imidazole + CO2  (cytosol)
   Genes: (SAG0325_RS119090 and SAG0325_RS119085) or SAG0325_RS119090 or SAG0325_RS119085

2. 5-Hydroxyisourate amidohydrolase
   5-Hydroxyisourate + H2O <=> 5-Hydroxy-2-oxo-4-ureido-2,5-dihydro-1H-imidazole-5-carboxylate + H+  (cytosol)
   Genes: WP_000275475.1 or SAG0325_RS111025

3. Adenosine Deaminase, EC 3.5.4.4
   Adenosine + H2O + H+ => Inosine + Ammonium  (cytosol)
   Genes: SAG0325_RS116865 or WP_000189639.1

4. Purine-Nucleoside Phosphorylase (Inosine), EC 2.4.2.1, 2.4.2.15
   Inosine + phosphate <=> Hypoxanthine + alpha-D-Ribose 1-phosphate  (cytosol)
   Genes: (SAG0325_RS111675 or SAG0325_RS111685) or (WP_000173383.1 or deoD)

5. Purine-Nucleoside Phosphorylase (Deoxyinosine), EC 2.4.2.1, 2.4.2.4
   Deoxyinosine + phosphate <=> 2-Deoxy-D-ribose 1-phosphate + Hypoxanthine  (cytosol)
   Genes: (SAG0325_RS111675 or SAG0325_RS111685) or (WP_000173383.1 or deoD)

6. Purine-Nucleoside Phosphorylase (Deoxyadenosine), EC 2.4.2.1
   2-deoxyadenosine + phosphate <=> 2-Deoxy-D-ribose 1-phosphate + Adenine  (cytosol)
   Genes: (SAG0325_RS111685 or SAG0325_RS111675) or (WP_000173383.1 or deoD)

7. Purine-Nucleoside Phosphorylase (Deoxyguanosine), EC 2.4.2.1, 2.4.2.4
   Deoxyguanosine + phosphate <=> 2-Deoxy-D-ribose 1-phosphate + Guanine  (cytosol)
   Genes: (SAG0325_RS111685 or SAG0325_RS111675) or (WP_000173383.1 or deoD)

8. Guanine Deaminase, EC 3.5.4.3
   Guanine + H2O + H+ => Ammonium + Xanthine  (cytosol)
   Genes: SAG0325_RS116865 or WP_000189639.1

9. Xanthine hydrolysis
   H2O + Xanthine <=> 5-Ureido-4-imidazole carboxylate + H+  (cytosol)
   Genes: SAG0325_RS112705

10. xanthine phosphoribosyltransferase, EC 2.4.2.22, 2.4.2.8
   5-Phospho-alpha-D-ribose 1-diphosphate + Xanthine => Diphosphate + Xanthosine 5-phosphate  (cytosol)
   Genes: (SAG0325_RS115060 or hpt) or (SAG0325_RS111205 or QOR44_RS05425)

11. Purine-Nucleoside Phosphorylase (Guanosine), EC 2.4.2.1, 2.4.2.15
   Guanosine + phosphate <=> Guanine + alpha-D-Ribose 1-phosphate  (cytosol)
   Genes: (SAG0325_RS111685 or SAG0325_RS111675) or (WP_000173383.1 or deoD)

12. Purine nucleoside:orthophosphate ribosyltransferase
   Nebularine + phosphate <=> Purine + alpha-D-Ribose 1-phosphate  (cytosol)
   Genes: deoD or WP_000173383.1

13. N-Formiminoglycine hydroxylase
   N-Formimidoylglycine <=> 4-Imidazolone + H2O + H+  (cytosol)
   Genes: SAG0325_RS112705

14. 5-Nucleotidase (IMP), EC 3.1.3.5, 3.1.3.99
   H2O + IMP => Inosine + phosphate  (cytosol)
   Genes: SAG0325_RS112335